One subsystem of The Consensus Genome-Scale Metabolic Model of Yeast (hongzhonglu/digital_cell_course), a genome-scale metabolic model of Saccharomyces cerevisiae S288C: 14 reactions and 16 genes.

1. NAD diphosphatase, EC 3.6.1.22
   H2O + NAD => AMP + 2 H+ + NMN  (peroxisome)
   Genes: NPY1

2. NAD nucleosidase nuclear, EC 3.5.1.-
   H2O + NAD => ADP-ribose + H+ + nicotinamide  (nucleus)
   Genes: SIR2 or HST4 or HST1 or HST3 or HST2
   Evidence: PMID 17482543

3. NAD synthase, EC 6.3.5.1
   ATP + deamido-NAD(+) + H2O + L-glutamine <=> AMP + diphosphate + H+ + L-glutamate + NAD  (nucleus)
   Genes: QNS1
   Evidence: PMID 12771147

4. NADH kinase, EC 2.7.1.23, 2.7.1.86
   ATP + NADH => ADP + H+ + NADPH  (cytoplasm)
   Genes: YEF1 or UTR1
   Evidence: PMID 15978040

5. NAPRtase, EC 6.3.4.21
   ATP + H+ + nicotinate + PRPP => ADP + diphosphate + nicotinic acid D-ribonucleotide + phosphate  (mitochondrion)
   Genes: NPT1

6. nicotinamidase, EC 3.5.1.19
   H2O + nicotinamide => ammonium + nicotinate  (cytoplasm)
   Genes: PNC1

7. NAPRtase, EC 6.3.4.21
   ATP + H+ + nicotinate + PRPP => ADP + diphosphate + nicotinic acid D-ribonucleotide + phosphate  (cytoplasm)
   Genes: NPT1

8. nicotinate-nucleotide adenylyltransferase, EC 2.7.7.1, 2.7.7.18
   ATP + H+ + nicotinic acid D-ribonucleotide => deamido-NAD(+) + diphosphate  (cytoplasm)
   Genes: NMA2 or NMA1
   Evidence: PMID 15078171

9. NAD synthase, EC 6.3.5.1
   ATP + deamido-NAD(+) + H2O + L-glutamine => AMP + diphosphate + H+ + L-glutamate + NAD  (cytoplasm)
   Genes: QNS1
   Evidence: PMID 12771147

10. nicotinamide N-methyltransferase, EC 2.1.1.-
   nicotinamide + S-adenosyl-L-methionine => 1-methylnicotinamide + S-adenosyl-L-homocysteine  (cytoplasm)
   Genes: NNT1
   Evidence: PMID 12736687

11. nicotinamide-nucleotide adenylyltransferase, EC 2.7.7.1, 2.7.7.18
   ATP + H+ + NMN => diphosphate + NAD  (cytoplasm)
   Genes: POF1 or NMA1
   Evidence: PMID 15078171

12. nicotinamide-nucleotide adenylyltransferase, EC 2.7.7.1, 2.7.7.18
   ATP + H+ + NMN => diphosphate + NAD  (nucleus)
   Genes: NMA2 or NMA1
   Evidence: PMID 15078171

13. nicotinate-nucleotide diphosphorylase (carboxylating), EC 2.4.2.19
   2 H+ + PRPP + quinolinate => CO2 + diphosphate + nicotinic acid D-ribonucleotide  (cytoplasm)
   Genes: BNA6

14. deamino-NAD diphosphatase, EC 3.6.1.22
   H2O + deamido-NAD(+) => AMP + 2 H+ + nicotinic acid D-ribonucleotide  (peroxisome)
   Genes: NPY1
   Note: New rxns from databases curation (PR #304)

Genes: NPY1, SIR2, HST4, HST1, HST3, HST2, QNS1, YEF1, UTR1, NPT1, PNC1, NNT1, POF1, NMA1, NMA2, BNA6

Subsystem: Nicotinate and nicotinamide metabolism